De Novo Triacylglycerol Biosynthesis TG(15:0/20:0/24:0) (SMP0073733, PW074749)

Organism: Bos taurus
Category: Metabolic

Summary
A triglyceride (TG, triacylglycerol, TAG, or triacylglyceride) is an ester derived from glycerol and three fatty acids. Triglycerides are the main constituents of body fat in humans and other animals, as well as vegetable fat. They are also present in the blood to enable the bidirectional transference of adipose fat and blood glucose from the liver, and are a major component of human skin oils (Wikipedia). De novo biosynthesis of triglycerides is also known as the phosphatidic acid pathway, and it is mainly associated with the liver and adipose tissue. All membrane-localized enzymes are coloured dark green in the image. First, dihydroxyacetone phosphate (or glycerone phosphate) from glycolysis is used by the cytosolic enzyme glycerol-3-phosphate dehydrogenase [NAD(+)] to synthesize sn-glycerol 3-phosphate. Second, the mitochondrial outer membrane enzyme glycerol-3-phosphate acyltransferase esterifies an acyl-group to the sn-1 position of sn-glycerol 3-phosphate to form 1-acyl-sn-glycerol 3-phosphate (lysophosphatidic acid or LPA). The next three steps are localized to the endoplasmic reticulum membrane. The enzyme 1-acyl-sn-glycerol-3-phosphate acyltransferase converts LPA into phosphatidic acid (1,2-diacyl-sn-glycerol 3-phosphate) by esterifying an acyl-group to the sn-2 position of the glycerol backbone. Next, magnesium-dependent phosphatidate phosphatase catalyzes the conversion of phosphatidic acid into diacylglycerol. Last, the enzyme diacylglycerol O-acyltransferase synthesizes triacylglycerol from diacylglycerol and a fatty acyl-CoA.

Steps
1. NADH + Dihydroxyacetone phosphate + Hydrogen Ion => NAD + Glycerol 3-phosphate; enzyme: Glycerol-3-phosphate dehydrogenase [NAD(+)], cytoplasmic (GPD1)
2. Pentadecanoyl-CoA + Glycerol 3-phosphate => Coenzyme A + LPA(15:0/0:0); enzyme: Dihydroxyacetone phosphate acyltransferase (GNPAT)
3. Transport: LPA(15:0/0:0) [Mitochondrial Outer Membrane] => LPA(15:0/0:0) [Endoplasmic Reticulum Membrane]
4. Eicosanoyl-CoA + LPA(15:0/0:0) => Coenzyme A + PA(15:0/20:0); enzyme: 1-acyl-sn-glycerol-3-phosphate acyltransferase alpha (AGPAT1)
5. Water + PA(15:0/20:0) => Phosphate + DG(15:0/20:0/0:0); enzyme: Lipin 1 (LPIN1)
6. Tetracosanoyl-CoA + DG(15:0/20:0/0:0) => Coenzyme A + TG(15:0/20:0/24:0); enzyme: Diacylglycerol O-acyltransferase 1 (DGAT1)

Linked pathways
Glycolysis via Dihydroxyacetone phosphate

Proteins
Glycerol-3-phosphate dehydrogenase [NAD(+)], cytoplasmic (GPD1, Q5EA88); Dihydroxyacetone phosphate acyltransferase (GNPAT, A4IF87); Lipin 1 (LPIN1, E1BPE8); Diacylglycerol O-acyltransferase 1 (DGAT1, Q8MK44); 1-acyl-sn-glycerol-3-phosphate acyltransferase alpha (AGPAT1, Q95JH2)

Metabolites
Coenzyme A; DG(15:0/20:0/0:0); Dihydroxyacetone phosphate; Eicosanoyl-CoA; Glycerol 3-phosphate; Hydrogen Ion; LPA(15:0/0:0); NAD; NADH; PA(15:0/20:0); Pentadecanoyl-CoA; Phosphate; TG(15:0/20:0/24:0); Tetracosanoyl-CoA; Water